One subsystem of AGORA2 Bacillus cereus ATCC 10876, a genome-scale metabolic model of Bacillus cereus ATCC 10876, version 2.01: 3 reactions and 5 genes.

- D-Glycero-D-manno-heptose 1,7-bisphosphate + Water -> D-Glycero-D-manno-heptose 1-phosphate + hydrogenphosphate in the cytosol. D-glycero-D-manno-heptose 1,7-bisphosphate phosphatase (EC 3.1.3.82, 3.1.3.83), encoded by DJ50_RS20215.
- CTP + 3-Deoxy-D-manno-2-octulosonate -> CMP-3-deoxy-D-manno-octulosonate + Diphosphate in the cytosol. 3-deoxy-manno-octulosonate cytidylyltransferase (EC 2.7.7.38), encoded by DJ50_RS12230 or (DJ50_RS09145 or WP_000813592.1).
- dTDP-4-dehydro-6-deoxy-L-mannose(2-) + proton + Nicotinamide adenine dinucleotide phosphate - reduced <-> dTDP-L-rhamnose + Nicotinamide adenine dinucleotide phosphate in the cytosol. dTDP-4-dehydrorhamnose reductase, reversible (EC 1.1.1.133), encoded by DJ50_RS24665 or DJ50_RS24665.

Genes: DJ50_RS20215, DJ50_RS12230, DJ50_RS09145, WP_000813592.1, DJ50_RS24665

Subsystem: Lipopolysaccharide biosynthesis